L-threonine biosynthesis in Faecalibacterium taiwanense
Subsystem of faecalibacterium_taiwanense (brovolia/bacmodel), a genome-scale metabolic model of Faecalibacterium taiwanense. It holds 3 reactions and 2 genes.

1. ATP:L-homoserine O-phosphotransferase, EC 2.7.1.39
   ATP + L-Homoserine => H+ + ADP + O-Phospho-L-homoserine  (cytosol)
   Genes: scaffold7_size177181_30

2. O-phospho-L-homoserine phosphate-lyase (adding water;L-threonine-forming), EC 4.2.3.1
   H2O + O-Phospho-L-homoserine <=> Phosphate + L-Threonine  (cytosol)
   Genes: scaffold3_size318724_94

3. O-Phospho-4-hydroxy-L-threonine phospho-lyase (adding water), EC 4.2.3.1
   H2O + 4-(Phosphonooxy)-threonine <=> Phosphate + 4-Hydroxy-L-threonine  (cytosol)
   Genes: scaffold3_size318724_94

Genes: scaffold3_size318724_94, scaffold7_size177181_30